Path2Models BMID000000142186: Pyrimidine metabolism
Organism: Geobacillus sp. GHH01
67 reactions and 49 genes.
The model assigns no subsystems; reactions are grouped by the KEGG pathway of their KEGG reaction, so a group may be only a fragment of its pathway. Arrows are two-way because the pipeline did not curate directions.

1. ATP:UMP phosphotransferase, EC 2.7.4.14, 2.7.4.22, 2.7.4.25, 2.7.4.4
   UDP + ADP ⇌ ATP + UMP(2-)  (intracellular)
   Genes: GHH_c11760 or GHH_c23160

2. UMP:diphosphate phospho-alpha-D-ribosyltransferase, EC 2.4.2.9
   uracil + 5-phosphoribosyl diphosphate ⇌ diphosphate(3-) + UMP(2-)  (intracellular)
   Genes: GHH_c10770 or GHH_c34620

3. Orotidine-5'-phosphate:diphosphate phospho-alpha-D-ribosyl-transferase, EC 2.4.2.10
   orotate + 5-phosphoribosyl diphosphate ⇌ diphosphate(3-) + orotidine 5'-phosphate(3-)  (intracellular)
   Genes: GHH_c10860

4. orotidine-5'-phosphate carboxy-lyase (UMP-forming), EC 4.1.1.23
   H(+) + orotidine 5'-phosphate(3-) ⇌ CO(2) + UMP(2-)  (intracellular)
   Genes: GHH_c10850

5. ATP:uridine 5'-phosphotransferase, EC 2.7.1.48
   H(+) + ADP + UMP(2-) ⇌ uridine + ATP  (intracellular)
   Genes: GHH_c26220

6. UTP:uridine 5'-phosphotransferase, EC 2.7.1.48
   2 H(+) + UDP + UMP(2-) ⇌ UTP (3-) + uridine  (intracellular)
   Genes: GHH_c26220

7. GTP:uridine 5'-phosphotransferase, EC 2.7.1.48
   H(+) + uridine + GTP ⇌ H(+) + GDP(2-) + UMP(2-)  (intracellular)
   Genes: GHH_c26220

8. GTP:cytidine 5'-phosphotransferase, EC 2.7.1.-, 2.7.1.48
   H(+) + cytidine + GTP ⇌ H(+) + GDP(2-) + CMP  (intracellular)
   Genes: GHH_c26220

9. ITP:uridine 5'-phosphotransferase, EC 2.7.1.48
   2 H(+) + UMP(2-) + IDP ⇌ uridine + ITP(3-)  (intracellular)
   Genes: GHH_c26220

10. ITP:cytidine 5'-phosphotransferase, EC 2.7.1.48
   2 H(+) + CMP + IDP ⇌ cytidine + ITP(3-)  (intracellular)
   Genes: GHH_c26220

11. ATP:cytidine 5'-phosphotransferase, EC 2.7.1.-, 2.7.1.48, 2.7.1.76
   H(+) + CMP + ADP ⇌ ATP + cytidine  (intracellular)
   Genes: GHH_c26220

12. UTP:cytidine 5'-phosphotransferase, EC 2.7.1.48
   2 H(+) + UDP + CMP ⇌ UTP (3-) + cytidine  (intracellular)
   Genes: GHH_c26220

13. dATP:cytidine 5'-phosphotransferase, EC 2.7.1.48
   H(+) + CMP + dADP ⇌ dATP + cytidine  (intracellular)
   Genes: GHH_c26220

14. dGTP:cytidine 5'-phosphotransferase, EC 2.7.1.48
   2 H(+) + CMP + dGDP ⇌ cytidine + dGTP(3-)  (intracellular)
   Genes: GHH_c26220

15. dTTP:cytidine 5'-phosphotransferase, EC 2.7.1.48
   2 H(+) + dTDP + CMP ⇌ cytidine + dTTP(3-)  (intracellular)
   Genes: GHH_c26220

16. dCTP:cytidine 5'-phosphotransferase, EC 2.7.1.48
   2 H(+) + CMP + dCDP ⇌ cytidine + dCTP(3-)  (intracellular)
   Genes: GHH_c26220

17. dUTP:cytidine 5'-phosphotransferase, EC 2.7.1.48
   2 H(+) + CMP + dUDP ⇌ cytidine + dUTP(3-)  (intracellular)
   Genes: GHH_c26220

18. Cytidine-5'-monophosphate phosphohydrolase, EC 3.1.3.1, 3.1.3.2, 3.1.3.5
   H2O + CMP ⇌ cytidine + phosphate  (intracellular)
   Genes: GHH_c18070

19. Cytidine aminohydrolase, EC 3.5.4.5
   H(+) + H2O + cytidine ⇌ NH4(+) + uridine  (intracellular)
   Genes: GHH_c25640

20. UTP:ammonia ligase (ADP-forming), EC 6.3.4.2
   2 H(+) + CTP(3-) + ADP + phosphate ⇌ UTP (3-) + NH4(+) + ATP  (intracellular)
   Genes: GHH_c34850

21. dCMP aminohydrolase, EC 3.5.4.12, 3.5.4.14
   H(+) + H2O + dCMP(2-) ⇌ NH4(+) + dUMP  (intracellular)
   Genes: GHH_c25910

22. ATP:dUMP phosphotransferase, EC 2.7.4.14, 2.7.4.22, 2.7.4.25, 2.7.4.4, 2.7.4.9, 2.7.4.-
   dUDP + ADP ⇌ dUMP + ATP  (intracellular)
   Genes: GHH_c00330

23. ATP:deoxyuridine 5'-phosphotransferase, EC 2.7.1.21, 2.7.1.76
   H(+) + dUMP + ADP ⇌ ATP + 2'-deoxyuridine  (intracellular)
   Genes: GHH_c34760

24. Deoxycytidine aminohydrolase, EC 3.5.4.14, 3.5.4.5
   H(+) + H2O + 2'-deoxycytidine ⇌ NH4(+) + 2'-deoxyuridine  (intracellular)
   Genes: GHH_c25640

25. deoxyuridine:orthophosphate 2-deoxy-D-ribosyltransferase, EC 2.4.2.1, 2.4.2.2, 2.4.2.23, 2.4.2.4
   2'-deoxyuridine + phosphate ⇌ uracil + 2-deoxy-alpha-D-ribose 1-phosphate(2-)  (intracellular)
   Genes: GHH_c15970 or GHH_c24000

26. uracil hydro-lyase (adding D-ribose 5-phosphate;pseudouridine-5'-phosphate-forming), EC 3.2.-.-, 4.2.1.70
   H2O + pseudouridine 5'-phosphate(2-) ⇌ uracil + D-ribose 5-phosphate  (intracellular)
   Genes: GHH_c12970

27. 5,10-Methylenetetrahydrofolate:dUMP C-methyltransferase, EC 2.1.1.45
   (6R)-5,10-methylenetetrahydrofolate + dUMP ⇌ dTMP + dihydrofolate(2-)  (intracellular)
   Genes: GHH_c18200

28. ATP:dTMP phosphotransferase, EC 2.7.4.12, 2.7.4.9
   dTDP + ADP ⇌ dTMP + ATP  (intracellular)
   Genes: GHH_c00330

29. Thymidylate 5'-phosphohydrolase, EC 3.1.3.35, 3.1.3.5
   H2O + dTMP ⇌ thymidine + phosphate  (intracellular)
   Genes: GHH_c18070

30. ATP:thymidine 5'-phosphotransferase, EC 2.7.1.21
   H(+) + dTMP + ADP ⇌ ATP + thymidine  (intracellular)
   Genes: GHH_c34760

31. dUTP nucleotidohydrolase, EC 3.6.1.19, 3.6.1.23
   H2O + dUTP(3-) ⇌ H(+) + diphosphate(3-) + dUMP  (intracellular)
   Genes: GHH_c27420

32. UTP:RNA uridylyltransferase, EC 2.7.7.48, 2.7.7.52, 2.7.7.6
   diphosphate(3-) + A 3'-phosphopolynucleotide ⇌ UTP (3-) + A 3'-phosphopolynucleotide  (intracellular)
   Genes: GHH_c01210 or GHH_c01220 or GHH_c01560 or GHH_c10940 or GHH_c34860

33. polyribonucleotide:phosphate uridylyltransferase, EC 2.7.7.8
   UDP + A 3'-phosphopolynucleotide ⇌ A 3'-phosphopolynucleotide + phosphate  (intracellular)
   Genes: GHH_c11940

34. CTP:RNA cytidylyltransferase (DNA-directed), EC 2.7.7.48, 2.7.7.6
   A 3'-phosphopolynucleotide + CTP(3-) ⇌ diphosphate(3-) + A 3'-phosphopolynucleotide  (intracellular)
   Genes: GHH_c01210 or GHH_c01220 or GHH_c01560 or GHH_c10940 or GHH_c34860

35. polyribonucleotide:phosphate cytidylyltransferase, EC 2.7.7.8
   CDP + A 3'-phosphopolynucleotide ⇌ A 3'-phosphopolynucleotide + phosphate  (intracellular)
   Genes: GHH_c11940

36. Deoxycytidine triphosphate:DNA deoxynucleotidyltransferase (DNA-directed), EC 2.7.7.7
   diphosphate(3-) + DNA ⇌ dCTP(3-) + DNA  (intracellular)
   Genes: GHH_c00020 or GHH_c00210 or GHH_c00340 or GHH_c11830 or GHH_c25880 or GHH_c28110 or GHH_c28250

37. dCTP:uridine 5'-phosphotransferase, EC 2.7.1.48
   2 H(+) + dCDP + UMP(2-) ⇌ uridine + dCTP(3-)  (intracellular)
   Genes: GHH_c26220

38. ATP:dCDP phosphotransferase, EC 2.7.4.6
   H(+) + ATP + dCDP ⇌ dCTP(3-) + ADP  (intracellular)
   Genes: GHH_c22980

39. dATP:uridine 5'-phosphotransferase, EC 2.7.1.48
   H(+) + dADP + UMP(2-) ⇌ dATP + uridine  (intracellular)
   Genes: GHH_c26220

40. dGTP:uridine 5'-phosphotransferase, EC 2.7.1.48
   2 H(+) + dGDP + UMP(2-) ⇌ uridine + dGTP(3-)  (intracellular)
   Genes: GHH_c26220

41. dTTP:uridine 5'-phosphotransferase, EC 2.7.1.48
   2 H(+) + dTDP + UMP(2-) ⇌ uridine + dTTP(3-)  (intracellular)
   Genes: GHH_c26220

42. deoxythymidine triphosphate:DNA deoxynucleotidyltransferase (DNA-directed), EC 2.7.7.7
   diphosphate(3-) + DNA ⇌ dTTP(3-) + DNA  (intracellular)
   Genes: GHH_c00020 or GHH_c00210 or GHH_c00340 or GHH_c11830 or GHH_c25880 or GHH_c28110 or GHH_c28250

43. ATP:dTDP phosphotransferase, EC 2.7.4.6
   H(+) + dTDP + ATP ⇌ dTTP(3-) + ADP  (intracellular)
   Genes: GHH_c22980

44. dUTP:uridine 5'-phosphotransferase, EC 2.7.1.48
   2 H(+) + dUDP + UMP(2-) ⇌ uridine + dUTP(3-)  (intracellular)
   Genes: GHH_c26220

45. ATP:dUDP phosphotransferase, EC 2.7.4.6
   H(+) + ATP + dUDP ⇌ dUTP(3-) + ADP  (intracellular)
   Genes: GHH_c22980

46. Uridine 5'-monophosphate phosphohydrolase, EC 3.1.3.1, 3.1.3.2, 3.1.3.25, 3.1.3.31, 3.1.3.5, 3.1.4.16
   H2O + UMP(2-) ⇌ uridine + phosphate  (intracellular)
   Genes: GHH_c18070

47. Uridine triphosphate pyrophosphohydrolase, EC 3.1.3.31, 3.1.4.1, 3.6.1.19, 3.6.1.23, 3.6.1.8, 3.6.1.9
   H(+) + diphosphate(3-) + UMP(2-) ⇌ UTP (3-) + H2O  (intracellular)
   Genes: GHH_c27420

48. ATP:UDP phosphotransferase, EC 2.7.4.6
   H(+) + UDP + ATP ⇌ UTP (3-) + ADP  (intracellular)
   Genes: GHH_c22980

49. UTP:L-glutamine amido-ligase (ADP-forming), EC 6.3.4.2
   2 H(+) + CTP(3-) + ADP + L-glutamate + phosphate ⇌ UTP (3-) + H2O + ATP + L-glutamine zwitterion  (intracellular)
   Genes: GHH_c34850

50. hydrogen-carbonate:L-glutamine amido-ligase (ADP-forming, carbamate-phosphorylating), EC 6.3.5.5
   H2O + 2 ATP + L-glutamine zwitterion + bicarbonate ⇌ 2 H(+) + carbamoyl phosphate(2-) + 2 ADP + L-glutamate + phosphate  (intracellular)
   Genes: GHH_c07400 or GHH_c07410 or GHH_c10810 or GHH_c10820 or GHH_c31990

51. carbamoyl-phosphate:L-aspartate carbamoyltransferase, EC 2.1.3.2
   H(+) + N-carbamoyl-L-aspartate(2-) + phosphate ⇌ carbamoyl phosphate(2-) + L-aspartate(1-)  (intracellular)
   Genes: GHH_c10790

52. Cytidine:orthophosphate alpha-D-ribosyltransferase, EC 2.4.2.2
   cytidine + phosphate ⇌ alpha-D-ribose 1-phosphate(2-) + cytosine  (intracellular)
   Genes: GHH_c23990

53. Cytidine ribohydrolase, EC 3.2.2.1, 3.2.2.3, 3.2.2.8
   H2O + cytidine ⇌ beta-D-ribose + cytosine  (intracellular)
   Genes: GHH_c23990

54. (S)-dihydroorotate:fumarate oxidoreductase, EC 1.3.98.1
   orotate + succinate(2-) ⇌ (S)-dihydroorotate + fumarate(2-)  (intracellular)
   Genes: GHH_c10840

55. (S)-dihydroorotate amidohydrolase, EC 3.5.2.3
   H2O + (S)-dihydroorotate ⇌ H(+) + N-carbamoyl-L-aspartate(2-)  (intracellular)
   Genes: GHH_c10800

56. (S)-dihydroorotate:quinone oxidoreductase, EC 1.3.5.2
   orotate + a quinol ⇌ a quinone + (S)-dihydroorotate  (intracellular)
   Genes: GHH_c10840

57. (S)-dihydroorotate:NAD+ oxidoreductase, EC 1.3.1.14, 1.3.3.2, 1.3.99.11
   H(+) + NADH(2-) + orotate ⇌ (S)-dihydroorotate + NAD(+)  (intracellular)
   Genes: GHH_c10840

58. ATP:CDP phosphotransferase, EC 2.7.4.3, 2.7.4.6
   H(+) + CDP + ATP ⇌ CTP(3-) + ADP  (intracellular)
   Genes: GHH_c22980

59. ATP:CMP phosphotransferase, EC 2.7.4.14, 2.7.4.25, 2.7.4.3
   CDP + ADP ⇌ ATP + CMP  (intracellular)
   Genes: GHH_c23160

60. 2',3'-Cyclic UMP 3'-nucleotidohydrolase, EC 3.1.4.16
   H2O + 2',3'-cyclic UMP ⇌ H(+) + 3'-UMP  (intracellular)
   Genes: GHH_c32580

61. 2',3'-Cyclic CMP 3'-nucleotidohydrolase, EC 3.1.4.16
   H2O + 2',3'-cyclic CMP ⇌ H(+) + 3'-CMP  (intracellular)
   Genes: GHH_c32580

62. 2'-Deoxyuridine 5'-diphosphate:oxidized-thioredoxin 2'-oxidoreductase, EC 1.17.4.1
   thioredoxin + UDP ⇌ thioredoxin disulfide + H2O + dUDP  (intracellular)
   Genes: GHH_c08570 or GHH_c08580 or GHH_c24960 or GHH_c28480

63. NADPH:oxidized-thioredoxin oxidoreductase, EC 1.6.4.5, 1.8.1.9
   H(+) + thioredoxin disulfide + NADPH ⇌ thioredoxin + NADP(+)  (intracellular)
   Genes: GHH_c23230 or GHH_c30320 or GHH_c31420

64. 2'-Deoxycytidine diphosphate:oxidized-thioredoxin 2'-oxidoreductase, EC 1.17.4.1
   thioredoxin + CDP ⇌ thioredoxin disulfide + H2O + dCDP  (intracellular)
   Genes: GHH_c08570 or GHH_c08580 or GHH_c24960 or GHH_c28480

65. ATP:dCMP phosphotransferase, EC 2.7.4.14, 2.7.4.25, 2.7.4.-
   dCDP + ADP ⇌ dCMP(2-) + ATP  (intracellular)
   Genes: GHH_c23160

66. 2'-Deoxycytidine 5'-monophosphate phosphohydrolase, EC 3.1.3.-, 3.1.3.5
   H2O + dCMP(2-) ⇌ 2'-deoxycytidine + phosphate  (intracellular)
   Genes: GHH_c18070

67. dCDP nucleotidohydrolase, EC 3.6.1.12, 3.6.1.15, 3.6.1.19, 3.6.1.6, 3.6.1.9
   H2O + dCDP ⇌ H(+) + dCMP(2-) + phosphate  (intracellular)
   Genes: GHH_c23160